One subsystem of Path2Models BMID000000142633, a genome-scale metabolic model of Mannheimia haemolytica USDA-ARS-USMARC-185: 33 reactions and 34 genes.
The model assigns no subsystems; reactions are grouped by the KEGG pathway of their KEGG reaction, so a group may be only a fragment of its pathway. Arrows are two-way because the pipeline did not curate directions.

- D-fructofuranose 1,6-bisphosphate(4-) ⇌ D-glyceraldehyde 3-phosphate + glycerone phosphate in the intracellular. D-fructose-1,6-bisphosphate D-glyceraldehyde-3-phosphate-lyase (glycerone-phosphate-forming) (EC 4.1.2.13), encoded by D648_18550.
- H(+) + NADH(2-) + 3-phosphonato-D-glyceroyl phosphate(4-) ⇌ D-glyceraldehyde 3-phosphate + NAD(+) + phosphate in the intracellular. D-glyceraldehyde-3-phosphate:NAD+ oxidoreductase (phosphorylating) (EC 1.2.1.12, 1.2.1.13, 1.2.1.59), encoded by D648_14610.
- glycerone phosphate ⇌ D-glyceraldehyde 3-phosphate in the intracellular. D-glyceraldehyde-3-phosphate aldose-ketose-isomerase (EC 5.3.1.1), encoded by D648_22100.
- H(+) + 3-phosphonato-D-glyceroyl phosphate(4-) + NADPH ⇌ NADP(+) + D-glyceraldehyde 3-phosphate + phosphate in the intracellular. D-glyceraldehyde-3-phosphate:NADP+ oxidoreductase (phosphorylating) (EC 1.2.1.13, 1.2.1.59), encoded by D648_14610.
- H(+) + NADPH + acetaldehyde ⇌ ethanol + NADP(+) in the intracellular. Ethanol:NADP+ oxidoreductase (EC 1.1.1.1, 1.1.1.184, 1.1.1.191, 1.1.1.2, 1.1.1.21, 1.1.1.215, 1.1.1.263, 1.1.1.265, 1.1.1.283, 1.1.1.71, 1.1.1.72, 1.1.1.79, 1.1.1.91), encoded by D648_17620.
- H(+) + NADH(2-) + acetaldehyde ⇌ ethanol + NAD(+) in the intracellular. ethanol:NAD+ oxidoreductase (EC 1.1.1.1, 1.1.1.6, 1.1.1.71, 1.1.1.78), encoded by D648_17620.
- 2 H(+) + 2 ferrocytochrome c + acetaldehyde ⇌ 2 ferricytochrome c + ethanol in the intracellular. ethanol:cytochrome c oxidoreductase (EC 1.1.2.8), encoded by D648_17620.
- 2 H(+) + 2 a reduced cytochrome cL + acetaldehyde ⇌ ethanol + 2 Cytochrome cL in the intracellular. ethanol:cytochrome c oxidoreductase (EC 1.1.2.7), encoded by D648_17620.
- H(+) + NADH(2-) + Enzyme N6-(lipoyl)lysine ⇌ dihydrolipoylprotein + NAD(+) in the intracellular. enzyme N6-(dihydrolipoyl)lysine:NAD+ oxidoreductase (EC 1.8.1.4), encoded by D648_11600 or D648_14820 or D648_14830 or D648_11580 or D648_11590.
- dihydrolipoylprotein + acetyl-CoA(4-) ⇌ CoA + [Dihydrolipoyllysine-residue acetyltransferase] S-acetyldihydrolipoyllysine in the intracellular. acetyl-CoA:enzyme N6-(dihydrolipoyl)lysine S-acetyltransferase (EC 2.3.1.12), encoded by D648_11590 or D648_11580 or D648_11600.
- H(+) + [Dihydrolipoyllysine-residue acetyltransferase] S-acetyldihydrolipoyllysine + Thiamine diphosphate ⇌ 2-Hydroxyethyl-ThPP + Enzyme N6-(lipoyl)lysine in the intracellular. R03270 (EC 1.2.4.1), encoded by D648_11580 or D648_11590 or D648_11600.
- H(+) + H(+) + pyruvate + Thiamine diphosphate ⇌ CO(2) + 2-Hydroxyethyl-ThPP in the intracellular. pyruvate:thiamin diphosphate acetaldehydetransferase (decarboxylating) (EC 1.2.4.1, 2.2.1.6, 4.1.1.1), encoded by D648_11580 or D648_12880 or D648_12890 or D648_5590 or D648_5600 or D648_11590 or D648_11600.
- CO(2) + ADP + phosphoenolpyruvate ⇌ ATP + oxaloacetate in the intracellular. ATP:oxaloacetate carboxy-lyase (transphosphorylating;phosphoenolpyruvate-forming) (EC 4.1.1.49), encoded by D648_10120 or D648_15910.
- H(+) + oxaloacetate + GTP ⇌ CO(2) + GDP(2-) + phosphoenolpyruvate in the intracellular. GTP:oxaloacetate carboxy-lyase (adding GTP;phosphoenolpyruvate-forming) (EC 4.1.1.32), encoded by D648_10120 or D648_15910.
- H(+) + CO(2) + reduced ferredoxin + acetyl-CoA(4-) ⇌ CoA + oxidized ferredoxin + pyruvate in the intracellular. pyruvate:ferredoxin 2-oxidoreductase (CoA-acetylating) (EC 1.2.7.-, 1.2.7.1), encoded by D648_11580 or D648_11590 or D648_11600 or D648_5910.
- pyruvate + ATP ⇌ H(+) + ADP + phosphoenolpyruvate in the intracellular. ATP:pyruvate 2-O-phosphotransferase (EC 2.7.1.40), encoded by D648_18920 or D648_7800.
- H2O + phosphoenolpyruvate ⇌ 2-phospho-D-glycerate in the intracellular. 2-phospho-D-glycerate hydro-lyase (phosphoenolpyruvate-forming) (EC 4.2.1.11), encoded by D648_7370.
- 3-phospho-D-glycerate ⇌ 2-phospho-D-glycerate in the intracellular. 2-Phospho-D-glycerate 2,3-phosphomutase (EC 5.4.2.1, 5.4.2.4), encoded by D648_15510 or D648_16140.
- H(+) + CO(2) + phosphoenolpyruvate + IDP ⇌ ITP(3-) + oxaloacetate in the intracellular. ITP:oxaloacetate carboxy-lyase (adding ITP; phosphoenolpyruvate-forming) (EC 4.1.1.32, 4.1.1.49), encoded by D648_10120 or D648_15910.
- H(+) + NADH(2-) + pyruvate ⇌ (S)-lactate + NAD(+) in the intracellular. (S)-Lactate:NAD+ oxidoreductase (EC 1.1.1.27), encoded by D648_23080.
- H(+) + D-fructofuranose 1,6-bisphosphate(4-) + ADP ⇌ ATP + beta-D-fructofuranose 6-phosphate(2-) in the intracellular. ATP:D-fructose-6-phosphate 1-phosphotransferase (EC 2.7.1.11), encoded by D648_16630 or D648_12820 or D648_4040.
- H2O + D-fructofuranose 1,6-bisphosphate(4-) ⇌ beta-D-fructofuranose 6-phosphate(2-) + phosphate in the intracellular. D-Fructose-1,6-bisphosphate 1-phosphohydrolase (EC 3.1.3.11), encoded by D648_12820 or D648_4040 or D648_16630.
- beta-D-fructofuranose 6-phosphate(2-) ⇌ alpha-D-glucose 6-phosphate(2-) in the intracellular. alpha-D-Glucose 6-phosphate ketol-isomerase (EC 5.3.1.9), encoded by D648_18310.
- 2 H(+) + alpha-D-glucose 6-phosphate(2-) + Protein histidine ⇌ D-glucopyranose + Protein N(pi)-phospho-L-histidine in the intracellular. Protein-N(pai)-phosphohistidine:sugar N(pai)-phosphotransferase (EC 2.7.1.69), encoded by D648_4150 or D648_7500.
- 2 H(+) + arbutin 6-phosphate + Protein histidine ⇌ hydroquinone O-beta-D-glucopyranoside + Protein N(pi)-phospho-L-histidine in the intracellular. Protein-N(pai)-phosphohistidine:sugar N(pai)-phosphotransferase (EC 2.7.1.69), encoded by D648_4150.
- 2 H(+) + salicin-6-phosphate + Protein histidine ⇌ salicin + Protein N(pi)-phospho-L-histidine in the intracellular. Protein-N(pai)-phosphohistidine:sugar N(pai)-phosphotransferase (EC 2.7.1.69), encoded by D648_4150.
- alpha-D-glucose 6-phosphate(2-) ⇌ beta-D-glucose 6-phosphate(2-) in the intracellular. alpha-D-Glucose 6-phosphate ketol-isomerase (EC 5.1.3.15, 5.3.1.9), encoded by D648_18310 or D648_4050 or D648_8840.
- beta-D-fructofuranose 6-phosphate(2-) ⇌ beta-D-glucose 6-phosphate(2-) in the intracellular. D-glucose-6-phosphate aldose-ketose-isomerase (EC 5.3.1.9), encoded by D648_18310.
- H(+) + AMP + D-fructofuranose 1,6-bisphosphate(4-) ⇌ ADP + beta-D-fructofuranose 6-phosphate(2-) in the intracellular. ADP:D-fructose-6-phosphate 1-phosphotransferase (EC 2.7.1.146), encoded by D648_12820 or D648_16630 or D648_4040.
- beta-D-glucose ⇌ alpha-D-glucose in the intracellular. D-glucose 1-epimerase (EC 5.1.3.3), encoded by D648_7180.
- H2O + alpha-D-glucose 1-phosphate(2-) ⇌ phosphate + alpha-D-glucose in the intracellular. alpha-D-glucose-1-phosphate phosphohydrolase (EC 3.1.3.10), encoded by D648_17850 or D648_17860.
- alpha-D-glucose 1,6-bisphosphate(4-) + alpha-D-glucose ⇌ 2 alpha-D-glucose 1-phosphate(2-) in the intracellular. D-Glucose-1-phosphate:D-glucose-1-phosphate 6-phosphotransferase (EC 2.7.1.41), encoded by D648_17850 or D648_17860.
- 3-phosphonato-D-glyceroyl phosphate(4-) + ADP ⇌ 3-phospho-D-glycerate + ATP in the intracellular. ATP:3-phospho-D-glycerate 1-phosphotransferase (EC 2.7.2.3), encoded by D648_18560.

Subsystem: Glycolysis / Gluconeogenesis